One subsystem of Path2Models BMID000000142005, a genome-scale metabolic model of Myxococcus fulvus (strain ATCC BAA-855 / HW-1): 12 reactions and 18 genes.
The model assigns no subsystems; reactions are grouped by the KEGG pathway of their KEGG reaction, so a group may be only a fragment of its pathway. Arrows are two-way because the pipeline did not curate directions.

1. R05146, EC 2.3.1.-
   (KDO)2-(lauroyl)-lipid IVA + holo-[acyl-carrier protein] <-> a dodecanoyl-[acp] + (KDO)2-lipid IVA  (intracellular)
   Genes: LILAB_03340 or LILAB_10605
   KEGG R05146

2. CMP-3-deoxy-D-manno-oct-2-ulosonate:(KDO)-lipid IVA 3-deoxy-D-manno-oct-2-ulosonate transferase, EC 2.4.99.13
   H(+) + CMP + (KDO)2-lipid IVA <-> (KDO)-lipid IVA + CMP-3-deoxy-D-manno-octulosonate  (intracellular)
   Genes: LILAB_31500 or MetaCyc_GJEO_6310_MONOMER
   KEGG R05074, R06285

3. CTP:3-deoxy-D-manno-octulosonate cytidylyltransferase, EC 2.7.7.38
   H(+) + diphosphate(3-) + CMP-3-deoxy-D-manno-octulosonate <-> CTP(3-) + 3-deoxy-D-manno-octulosonate  (intracellular)
   Genes: LILAB_03130 or MetaCyc_GJEO_621_MONOMER
   KEGG R03351

4. 3-Deoxy-D-manno-octulosonate-8-phosphate 8-phosphohydrolase, EC 3.1.3.45
   phosphate + 3-deoxy-D-manno-octulosonate <-> 8-phosphonato-3-deoxy-D-manno-oct-2-ulosonate(3-) + H2O  (intracellular)
   Genes: LILAB_03165 or MetaCyc_GJEO_628_MONOMER
   KEGG R03350

5. phosphoenolpyruvate:D-arabinose-5-phosphate C-(1-carboxyvinyl)transferase (phosphate-hydrolysing, 2-carboxy-2-oxoethyl-forming), EC 2.5.1.55, 4.1.2.16
   D-arabinose 5-phosphate + H2O + phosphoenolpyruvate <-> 8-phosphonato-3-deoxy-D-manno-oct-2-ulosonate(3-) + phosphate  (intracellular)
   Genes: LILAB_03160 or MetaCyc_GJEO_627_MONOMER
   KEGG R03254

6. CMP-3-deoxy-D-manno-oct-2-ulosonate:lipid IVA 3-deoxy-D-manno-oct-2-ulosonate transferase, EC 2.4.99.12
   H(+) + (KDO)-lipid IVA + CMP <-> lipid IVA(4-) + CMP-3-deoxy-D-manno-octulosonate  (intracellular)
   Genes: LILAB_31500 or MetaCyc_GJEO_6310_MONOMER
   KEGG R04658

7. ATP:2,3,2',3'-tetrakis(3-hydroxytetradecanoyl)-D-glucosaminyl-beta-D-1,6-glucosaminyl-alpha-phosphate 4-O'-phosphotransferase, EC 2.7.1.130
   H(+) + lipid IVA(4-) + ADP <-> lipid A disaccharide + ATP  (intracellular)
   Genes: LILAB_31485 or MetaCyc_GJEO_6307_MONOMER
   KEGG R04657

8. UDP-2,3-bis(3-hydroxytetradecanoyl)glucosamine:2,3-bis-(3-hydroxytetradecanoyl)-alpha-D-glucosaminyl-1-phosphate 2,3-bis(3-hydroxytetradecanoyl)-glucosaminyltransferase, EC 2.4.1.182
   H(+) + lipid A disaccharide + UDP <-> UDP-2,3-bis(3-hydroxytetradecanoyl)-D-glucosamine(2-) + lipid X(2-)  (intracellular)
   Genes: LILAB_31520 or MetaCyc_GJEO_6314_MONOMER
   KEGG R04606

9. UDP-2,3-bis[(3R)-3-hydroxymyristoyl]-alpha-D-glucosamine 2,3-bis[(3R)-3-hydroxymyristoyl]-beta-D-glucosaminyl 1-phosphate phosphohydrolase, EC 3.6.1.54
   2 H(+) + lipid X(2-) + UMP(2-) <-> UDP-2,3-bis(3-hydroxytetradecanoyl)-D-glucosamine(2-) + H2O  (intracellular)
   KEGG R04549

10. (3R)-3-hydroxymyristoyl-[acyl-carrier protein]:UDP-3-O-[(3R)-3-hydroxymyristoyl]-alpha-D-glucosamine N-acetyltransferase, EC 2.3.1.191
   UDP-2,3-bis(3-hydroxytetradecanoyl)-D-glucosamine(2-) + holo-[acyl-carrier protein] <-> (3R)-3-Hydroxytetradecanoyl-[acyl-carrier protein] + UDP-3-O-[(3R)-3-hydroxytetradecanoyl]-D-glucosamine(1-)  (intracellular)
   Genes: LILAB_31580
   KEGG R04550

11. (R)-3-Hydroxytetradecanoly-[acyl-carrier-protein]:UDP-N-acetyl-glucosamine 3-O-(3-hydroxytetradecanoyl)transferase, EC 2.3.1.129
   UDP-3-O-[(3R)-3-hydroxytetradecanoyl]-N-acetyl-alpha-D-glucosamine + holo-[acyl-carrier protein] <-> (3R)-3-Hydroxytetradecanoyl-[acyl-carrier protein] + UDP-N-acetyl-alpha-D-glucosamine(2-)  (intracellular)
   Genes: LILAB_31570
   KEGG R04567

12. UDP-3-O-[(3R)-3-hydroxymyristoyl]-N-acetylglucosamine amidohydrolase, EC 3.5.1.108
   H2O + UDP-3-O-[(3R)-3-hydroxytetradecanoyl]-N-acetyl-alpha-D-glucosamine <-> UDP-3-O-[(3R)-3-hydroxytetradecanoyl]-D-glucosamine(1-) + acetate  (intracellular)
   Genes: LILAB_32760 or MetaCyc_GJEO_6566_MONOMER
   KEGG R04587

Genes: LILAB_03130, MetaCyc_GJEO_621_MONOMER, LILAB_03165, MetaCyc_GJEO_628_MONOMER, LILAB_31485, MetaCyc_GJEO_6307_MONOMER, LILAB_31520, MetaCyc_GJEO_6314_MONOMER, LILAB_03340, LILAB_10605, LILAB_31500, MetaCyc_GJEO_6310_MONOMER, LILAB_03160, MetaCyc_GJEO_627_MONOMER, LILAB_31580, LILAB_32760, MetaCyc_GJEO_6566_MONOMER, LILAB_31570

Subsystem: Lipopolysaccharide biosynthesis